Cardiolipin Biosynthesis CL(13:0/13:0/i-14:0/23:0) (SMP0225358)

Organism: Homo sapiens
Category: Metabolite Pathway / Metabolic

Description:
Cardiolipin (CL) is an important component of the inner mitochondrial membrane where it constitutes about 20% of the total lipid composition. It is essential for the optimal function of numerous enzymes that are involved in mitochondrial energy metabolism (Wikipedia). Cardiolipin biosynthesis occurs mainly in the mitochondria, but there also exists an alternative synthesis route for CDP-diacylglycerol that takes place in the endoplasmic reticulum. This second route may supplement this pathway. All membrane-localized enzymes are coloured dark green in the image. First, dihydroxyacetone phosphate (or glycerone phosphate) from glycolysis is used by the cytosolic enzyme glycerol-3-phosphate dehydrogenase [NAD(+)] to synthesize sn-glycerol 3-phosphate. Second, the mitochondrial outer membrane enzyme glycerol-3-phosphate acyltransferase esterifies an acyl-group to the sn-1 position of sn-glycerol 3-phosphate to form 1-acyl-sn-glycerol 3-phosphate (lysophosphatidic acid or LPA). Third, the enzyme 1-acyl-sn-glycerol-3-phosphate acyltransferase converts LPA into phosphatidic acid (PA or 1,2-diacyl-sn-glycerol 3-phosphate) by esterifying an acyl-group to the sn-2 position of the glycerol backbone. PA is then transferred to the inner mitochondrial membrane to continue cardiolipin synthesis. Fourth, magnesium-dependent phosphatidate cytidylyltransferase catalyzes the conversion of PA into CDP-diacylglycerol. Fifth, CDP-diacylglycerol--glycerol-3-phosphate 3-phosphatidyltransferase synthesizes phosphatidylglycerophosphate (PGP). Sixth, phosphatidylglycerophosphatase and protein-tyrosine phosphatase dephosphorylates PGP to form phosphatidylglycerol (PG). Last, cardiolipin synthase catalyzes the synthesis of cardiolipin by transferring a phosphatidyl group from a second CDP-diacylglycerol to PG. It requires a divalent metal cation cofactor.

Proteins:
Glycerol-3-phosphate dehydrogenase [NAD(+)], cytoplasmic (GPD1, P21695); 1-Acyl-sn-glycerol-3-phosphate acyltransferase epsilon (AGPAT5, Q9NUQ2); Phosphatidate cytidylyltransferase 2 (CDS2, O95674); CDP-diacylglycerol--glycerol-3-phosphate 3-phosphatidyltransferase, mitochondrial (PGS1, Q32NB8); Phosphatidylglycerophosphatase and protein-tyrosine phosphatase 1 (PTPMT1, Q8WUK0); Cardiolipin synthase (CRLS1, Q9UJA2); Glycerol-3-phosphate acyltransferase

Genes in the diagram:
GPAM

Metabolites:
Coenzyme A; Cytidine monophosphate; Cytidine triphosphate; Dihydroxyacetone phosphate; Glycerol 3-phosphate; Hydrogen Ion; NAD; NADH; PG(16:0/16:0); Phosphate; Pyrophosphate; Tridecanoyl-CoA; Water

Reactions among these elements:
1. Dihydroxyacetone phosphate + NADH => Glycerol 3-phosphate + NAD; catalyst: Glycerol-3-phosphate dehydrogenase [NAD(+)], cytoplasmic (GPD1)

References:
PMID 16678169, PMID 21173190, PMID 22409430, PMID 16460752, PMID 24549054, PMID 7772607, PMID 14702039, PMID 17974005